Cyanoamino acid metabolism in [Coprobacillus] sp. CAG:698 (metagenomic species pangenome msp_1007)
Subsystem of Gut microbiome atlas model msp_1007, a genome-scale metabolic model of [Coprobacillus] sp. CAG:698 (metagenomic species pangenome msp_1007). It holds 5 reactions.
The model file names no subsystems; reactions are grouped by the subsystem or pathway that their identifiers have in BiGG, VMH, KEGG or MetaCyc, so a group may be only a fragment of its pathway.

1. gamma-Amino-gamma-cyanobutanoate aminohydrolase (rxn01377), EC 3.5.5.1
   NH3 + L-Glutamate => 2 H2O + H+ + 4-Amino-4-cyanobutanoic acid  (cytosol)

2. amygdalin beta-glucosidase (rxn02139), EC 3.2.1.117
   H2O + (R)-Amygdalin => D-Glucose + (R)-Prunasin  (cytosol)

3. (R)-Prunasin beta-D-glucohydrolase (rxn01860), EC 3.2.1.118
   H2O + (R)-Prunasin => D-Glucose + Mandelonitrile  (cytosol)

4. alpha-Aminopropiononitrile aminohydrolase (rxn02525), EC 3.5.5.1
   NH3 + Alanine => 2 H2O + H+ + alpha-Aminopropiononitrile  (cytosol)

5. nitrilase (rxn09519), EC 3.5.5.1
   NH3 + L-Alanine => 2 H2O + H+ + alpha-Aminopropiononitrile  (cytosol)